One subsystem of Path2Models BMID000000142521, a genome-scale metabolic model of Corynebacterium glutamicum (strain ATCC 13032 / DSM 20300 / JCM 1318 / LMG 3730 / NCIMB 10025): 14 reactions and 16 genes.
The model assigns no subsystems; reactions are grouped by the KEGG pathway of their KEGG reaction, so a group may be only a fragment of its pathway. Arrows are two-way because the pipeline did not curate directions.

1. alpha-D-Glucose 1-phosphate 1,6-phosphomutase, EC 5.4.2.10, 5.4.2.2, 5.4.2.5, 5.4.2.6, 5.4.2.8
   alpha-D-glucose 6-phosphate(2-) <-> alpha-D-glucose 1-phosphate(2-)  (intracellular)
   Genes: cg2800 or MetaCyc_GJDM_2520_MONOMER

2. UTP:alpha-D-glucose-1-phosphate uridylyltransferase, EC 2.7.7.9
   H(+) + diphosphate(3-) + UDP-D-glucose(2-) <-> H(+) + UTP (3-) + alpha-D-glucose 1-phosphate(2-)  (intracellular)
   Genes: cg0442 or cg1004 or MetaCyc_GJDM_374_MONOMER or MetaCyc_GJDM_876_MONOMER

3. UTP:D-Tagatose 6-phosphate 1-phosphotransferase, EC 2.7.1.11
   2 H(+) + D-tagatose 1,6-bisphosphate + UDP <-> UTP (3-) + D-tagatofuranose 6-phosphate(2-)  (intracellular)
   Genes: cg1409

4. ATP:D-tagatose-6-phosphate 1-phosphotransferase, EC 2.7.1.11, 2.7.1.144, 2.7.1.145, 2.7.1.56
   H(+) + D-tagatose 1,6-bisphosphate + ADP <-> ATP + D-tagatofuranose 6-phosphate(2-)  (intracellular)
   Genes: cg1409

5. CTP:D-Tagatose 6-phosphate 1-phosphotransferase, EC 2.7.1.11
   2 H(+) + D-tagatose 1,6-bisphosphate + CDP <-> CTP(3-) + D-tagatofuranose 6-phosphate(2-)  (intracellular)
   Genes: cg1409

6. ITP:D-Tagatose 6-phosphate 1-phosphotransferase, EC 2.7.1.11
   2 H(+) + D-tagatose 1,6-bisphosphate + IDP <-> ITP(3-) + D-tagatofuranose 6-phosphate(2-)  (intracellular)
   Genes: cg1409

7. ATP:alpha-D-glucose 6-phosphotransferase, EC 2.7.1.1, 2.7.1.2
   H(+) + alpha-D-glucose 6-phosphate(2-) + ADP <-> ATP + alpha-D-glucose  (intracellular)
   Genes: cg2399 or cg2091

8. alpha-D-Glucose 6-phosphate phosphohydrolase, EC 3.1.3.9
   H2O + alpha-D-glucose 6-phosphate(2-) <-> phosphate + alpha-D-glucose  (intracellular)
   Genes: cg2091 or cg2399

9. Stachyose fructohydrolase, EC 3.2.1.26
   stachyose + H2O <-> beta-D-fructofuranose + manninotriose  (intracellular)
   Genes: cg1267 or cg2927

10. Raffinose fructohydrolase, EC 3.2.1.26
   H2O + raffinose <-> melibiose + beta-D-fructofuranose  (intracellular)
   Genes: cg1267 or cg2927

11. UDP-glucose 4-epimerase, EC 5.1.3.2
   UDP-D-glucose(2-) <-> UDP-alpha-D-galactose  (intracellular)
   Genes: cg2104 or MetaCyc_GJDM_1900_MONOMER

12. UDP-D-galactopyranose furanomutase, EC 5.4.99.9
   UDP-alpha-D-galactose <-> UDP-alpha-D-galactofuranose  (intracellular)
   Genes: MetaCyc_GJDM_2868_MONOMER

13. ATP:D-galactose 1-phosphotransferase, EC 2.7.1.6
   H(+) + alpha-D-galactose 1-phosphate(2-) + ADP <-> ATP + D-galactopyranose  (intracellular)
   Genes: cg2452

14. N-acetyl-D-galactosamine 6-phosphate amidohydrolase, EC 3.5.1.25
   H2O + N-acetyl-D-galactosamine 6-phosphate <-> acetate + D-galactosamine 6-phosphate  (intracellular)
   Genes: MetaCyc_GJDM_2635_MONOMER

Genes: cg2800, MetaCyc_GJDM_2520_MONOMER, cg2399, cg2091, cg0442, cg1004, MetaCyc_GJDM_374_MONOMER, MetaCyc_GJDM_876_MONOMER, cg1409, cg1267, cg2927, cg2104, MetaCyc_GJDM_1900_MONOMER, cg2452, MetaCyc_GJDM_2635_MONOMER, MetaCyc_GJDM_2868_MONOMER

Subsystem: Galactose metabolism